Ubiquinone and other terpenoid-quinone biosynthesis in Streptomyces hygroscopicus subsp. jinggangensis TL01
Subsystem of Path2Models BMID000000142575, a genome-scale metabolic model of Streptomyces hygroscopicus subsp. jinggangensis TL01. It holds 12 reactions and 13 genes.
The model assigns no subsystems; reactions are grouped by the KEGG pathway of their KEGG reaction, so a group may be only a fragment of its pathway. Arrows are two-way because the pipeline did not curate directions.

- H(+) + 4-Hydroxy-3-polyprenylbenzoate <=> CO(2) + 2-Polyprenylphenol in the intracellular. 4-hydroxy-3-polyprenylbenzoate carboxy-lyase (EC 4.1.1.-), encoded by SHJGH_1252 or SHJGH_5430 or SHJGH_5432. KEGG R04985.
- H(+) + 4-hydroxy-3-octaprenylbenzoate <=> CO(2) + 2-octaprenylphenol in the intracellular. 3-octaprenyl-4-hydroxybenzoate carboxy-lyase (EC 4.1.1.-), encoded by SHJGH_1252 or SHJGH_5430 or SHJGH_5432. KEGG R04986.
- CO(2) + homogentisate <=> 3-(4-hydroxyphenyl)pyruvate + dioxygen in the intracellular. 4-Hydroxyphenylpyruvate:oxygen oxidoreductase (hydroxylating,decarboxylating) (EC 1.13.11.27), encoded by SHJGH_4168 or SHJGH_7330. KEGG R02521.
- 2-oxoglutarate + L-tyrosine zwitterion <=> 3-(4-hydroxyphenyl)pyruvate + L-glutamate in the intracellular. L-tyrosine:2-oxoglutarate aminotransferase (EC 2.6.1.1, 2.6.1.5, 2.6.1.57, 2.6.1.9), encoded by SHJGH_3083 or SHJGH_3296 or SHJGH_4896. KEGG R00734.
- H(+) + Phylloquinone + S-adenosyl-L-homocysteine <=> S-adenosyl-L-methionine + demethylphylloquinone in the intracellular. R06859 (EC 2.1.1.163), encoded by SHJGH_5459. KEGG R06859.
- H(+) + S-adenosyl-L-homocysteine + Menaquinone <=> S-adenosyl-L-methionine + 2-Demethylmenaquinone in the intracellular. S-adenosyl-L-methione:demethylmenaquinone methyltransferase (EC 2.1.1.163), encoded by SHJGH_5459. KEGG R04993.
- S-adenosyl-L-homocysteine + 2-Polyprenyl-3-methyl-6-methoxy-1,4-benzoquinone <=> S-adenosyl-L-methionine + 2-Polyprenyl-6-methoxy-1,4-benzoquinone in the intracellular. R08774 (EC 2.1.1.201), encoded by SHJGH_5459. KEGG R08774.
- H(+) + S-adenosyl-L-homocysteine + 2-Octaprenyl-3-methyl-6-methoxy-1,4-benzoquinone <=> S-adenosyl-L-methionine + 6-methoxy-2-octaprenyl-1,4-benzoquinone in the intracellular. methyltransferase (EC 2.1.1.163, 2.1.1.201), encoded by SHJGH_5459. KEGG R04990.
- H(+) + NADH(2-) + Menaquinone <=> NAD(+) + Menaquinol in the intracellular. NADH:menaquinone oxidoreductase (EC 1.6.5.2), encoded by SHJGH_0131. KEGG R02964.
- H(+) + NADH(2-) + Phylloquinone <=> phyllohydroquinone + NAD(+) in the intracellular. NADH:phylloquinone oxidoreductase (EC 1.6.5.2), encoded by SHJGH_0131. KEGG R03816.
- H(+) + diphosphate(3-) + 4-Hydroxy-3-polyprenylbenzoate <=> 4-hydroxybenzoate + all-trans-Polyprenyl diphosphate in the intracellular. Polyisopentenylpyrolinate:4-hydroxybenzoate nonaprenyltransferase (EC 2.5.1.-, 2.5.1.39), encoded by SHJGH_0296 or SHJGH_0557 or SHJGH_5431. KEGG R05000.
- 4-hydroxybenzoate + all-trans-Octaprenyl diphosphate <=> diphosphate(3-) + 4-hydroxy-3-octaprenylbenzoate in the intracellular. all-trans-octaprenyl-diphosphate:4-hydroxybenzoate 3-octaprenyltransferase (EC 2.5.1.-, 2.5.1.39), encoded by SHJGH_0296 or SHJGH_0557 or SHJGH_5431. KEGG R05615.

Genes: SHJGH_1252, SHJGH_5430, SHJGH_5432, SHJGH_4168, SHJGH_7330, SHJGH_0296, SHJGH_0557, SHJGH_5431, SHJGH_5459, SHJGH_0131, SHJGH_3083, SHJGH_3296, SHJGH_4896